A KEGG organism pathway
Organism: Gordonia sp. NB41Y (Prokaryotes > Bacteria > Actinomycetota > Gordonia)
Genes are placed on KEGG's reference pathway by orthology. The organism may not use every step.
Only part of this genome's gene assignments is listed here.

## Reaction sequence 1 (genes listed for only part of it)
(1) beta-D-Glucose 6-phosphate => D-Glucono-1,5-lactone 6-phosphate. beta-D-Glucose 6-phosphate + NADP+ <=> D-Glucono-1,5-lactone 6-phosphate + NADPH + H+ (R02736, EC 1.1.1.363, 1.1.1.49). Catalysed by glucose-6-phosphate 1-dehydrogenase: zwf (Q9K23_01360). Alternatively: beta-D-Glucose 6-phosphate + NAD+ <=> D-Glucono-1,5-lactone 6-phosphate + NADH + H+ (R10907, EC 1.1.1.363). Catalysed by glucose-6-phosphate 1-dehydrogenase: zwf.
(2) D-Glucono-1,5-lactone 6-phosphate => 6-Phospho-D-gluconate. Reaction R02035.
(3) 6-Phospho-D-gluconate => D-Ribulose 5-phosphate. 6-Phospho-D-gluconate + NADP+ <=> D-Ribulose 5-phosphate + CO2 + NADPH + H+ (R01528, EC 1.1.1.44). Catalysed by 6-phosphogluconate dehydrogenase: gnd (Q9K23_12745), gndA (Q9K23_24695). Alternatively: 6-Phospho-D-gluconate + NAD+ <=> D-Ribulose 5-phosphate + CO2 + NADH + H+ (R10221, EC 1.1.1.343). Catalysed by 6-phosphogluconate dehydrogenase: gnd, gndA.

## Further reactions
  D-Fructose 1,6-bisphosphate <=> D-Glyceraldehyde 3-phosphate. D-Fructose 1,6-bisphosphate <=> Glycerone phosphate + D-Glyceraldehyde 3-phosphate (R01068, EC 4.1.2.13). Catalysed by fructose-bisphosphate aldolase, class II: fbaA (Q9K23_17210).
  D-Fructose 1,6-bisphosphate => D-Fructose 6-phosphate. D-Fructose 1,6-bisphosphate + H2O <=> D-Fructose 6-phosphate + Orthophosphate (R00762, EC 3.1.3.11). Catalysed by fructose-1,6-bisphosphatase II: glpX (Q9K23_05125).
  alpha-D-Ribose 1-phosphate <=> D-Ribose 5-phosphate (R01057, EC 5.4.2.2). Catalysed by phosphoglucomutase: pgm (Q9K23_20615).

This pathway is Pentose phosphate pathway - Gordonia sp. NB41Y.
KEGG pathway gon00030
Class: Metabolism > Carbohydrate metabolism
